Citric acid cycle in Campylobacter jejuni RM1221
Subsystem of AGORA2 Campylobacter jejuni RM1221, a genome-scale metabolic model of Campylobacter jejuni RM1221, version 2.01. It holds 17 reactions and 21 genes.

- FADH2 + Ubiquinone-8 ⇌ FAD + Ubiquinol-8 in the cytosol. succinate dehyrdogenase (EC 1.3.99.1), encoded by (CJE_RS02425 or CJE_RS02260) and (CJE_RS02430 or CJE_RS02265).
- Citrate ⇌ cis-Aconitate + H2O in the cytosol. aconitase (half-reaction A, Citrate hydro-lyase) (EC 4.2.1.3), encoded by CJE_RS04635.
- cis-Aconitate + H2O ⇌ Isocitrate in the cytosol. aconitase (half-reaction B, Isocitrate hydro-lyase) (EC 4.2.1.3), encoded by CJE_RS04635.
- Isocitrate + NADP+ → 2-Oxoglutarate + CO2 + NADPH in the cytosol. Isocitrate Dehydrogenase (NADP) (EC 1.1.1.42), encoded by 195099.5.633_10.peg or 195099.5.633_10.peg.
- CO2 + Reduced ferredoxin + Succinyl-CoA ⇌ 2-Oxoglutarate + CoA + Oxidized ferredoxin + H+ in the cytosol. 2-oxoglutarate synthase (rev) (EC 1.2.7.3), encoded by CJE_RS03195 or CJE_RS03205 or CJE_RS03200 or CJE_RS03190.
- Acetyl-CoA + H2O + Oxaloacetate → Citrate + CoA + H+ in the cytosol. citrate synthase (EC 2.3.3.1, 2.3.3.16, 2.3.3.3), no gene assigned.
- Citrate + CoA + H+ ⇌ Acetyl-CoA + H2O + Oxaloacetate in the cytosol. Oxaloacetate synthase, reversible (EC 2.3.3.1, 2.3.3.3, 4.1.3.7), encoded by 195099.5.1869.peg.
- L-malate + NAD+ ⇌ H+ + NADH + Oxaloacetate in the cytosol. Malate Dehydrogenase (EC 1.1.1.299, 1.1.1.37), encoded by 195099.5.634_38.peg.
- ITP(3-) + Oxaloacetate → CO2 + IDP(3-) + Phosphoenolpyruvate in the cytosol. ITP oxaloacetate carboxy lyase adding ITP phosphoenolpyruvate forming, irreversible, encoded by CJE_RS04570.
- ATP + Oxaloacetate → ADP + CO2 + Phosphoenolpyruvate in the cytosol. phosphoenolpyruvate carboxykinase (EC 4.1.1.49), encoded by 195099.5.1030_20.peg.
- Fumarate + Menaquinol 8 → Menaquinone 8 + Succinate in the cytosol. fumarate reductase (EC 1.3.99.1), encoded by (CJE_RS02425 or CJE_RS02260) or unknown genes and WP_002861159.1) or ((CJE_RS02430 or CJE_RS02265) and (CJE_RS02260 or CJE_RS02425)).
- FAD + Succinate ⇌ FADH2 + Fumarate in the cytosol. succinate dehydrogenase (EC 1.3.5.2), encoded by (unknown gene and (CJE_RS02260 or CJE_RS02425) and (CJE_RS02265 or CJE_RS02430)) or WP_002861159.1.
- Fumarate + Ubiquinol-8 → Ubiquinone-8 + Succinate in the cytosol. fumarate reductase (EC 1.3.99.1), no gene assigned.
- Ubiquinone-8 + Succinate → Fumarate + Ubiquinol-8 in the cytosol. succinate dehydrogenase (irreversible) (EC 1.3.5.2), no gene assigned.
- Fumarate + H2O ⇌ L-malate in the cytosol. Fumarase (EC 4.2.1.2), encoded by 195099.5.1566_36.peg or 195099.5.86_36.peg.
- FAD + L-malate → FADH2 + Oxaloacetate in the cytosol. (S)-Malate:FAD oxidoreductase, irreversible, encoded by CJE_RS02180 or WP_002902577.1.
- ATP + CoA + Succinate ⇌ ADP + phosphate + Succinyl-CoA in the cytosol. succinyl-CoA synthetase (ADP-forming) (EC 6.2.1.5), encoded by 195099.5.635_21.peg or 195099.5.636_20.peg.

Genes: CJE_RS04635, CJE_RS02425, CJE_RS02260, WP_002861159.1, CJE_RS02430, CJE_RS02265, 195099.5.1566_36.peg, 195099.5.86_36.peg, 195099.5.633_10.peg, CJE_RS02180, WP_002902577.1, 195099.5.634_38.peg, CJE_RS04570, 195099.5.1869.peg, CJE_RS03195, CJE_RS03205, CJE_RS03200, CJE_RS03190, 195099.5.1030_20.peg, 195099.5.635_21.peg, 195099.5.636_20.peg